superpathway of indole-3-acetate conjugate biosynthesis in an organism or community that the file does not name
Subsystem of Model Exported from COBRA Toolbox (duartetorreserick/Genome-scale_metabolic_reconstruction), a genome-scale metabolic model of an organism or community that the file does not name. It holds 3 reactions and 5 genes.
The model file names no subsystems; reactions are grouped by the subsystem or pathway that their identifiers have in BiGG, VMH, KEGG or MetaCyc, so a group may be only a fragment of its pathway.

1. RXN-2945, EC 6.3.-.-
   ATP + (indol-3-yl)acetate + L-leucine => H+ + AMP + (indol-3-yl)acetyl-L-leucine + diphosphate  (cytosol)

2. RXN-2944, EC 6.3.-.-
   ATP + (indol-3-yl)acetate + L-alanine => H+ + AMP + diphosphate + (indol-3-yl)acetyl-L-alanine  (cytosol)
   Genes: G_PHVUL.005G111000 or G_PHVUL.005G089200 or G_PHVUL.011G153400 or G_PHVUL.011G108500 or G_PHVUL.007G106600

3. RXN-9083
   ATP + (indol-3-yl)acetate + L-valine => H+ + AMP + diphosphate + IAA-Val  (cytosol)